A KEGG organism pathway
Organism: Aeromonas sp. ASNIH3 (Prokaryotes > Bacteria > other Gammaproteobacteria > Aeromonas)
Derived from the reference map by orthology, which does not show that the pathway is active here.

Genes:
  C2U39_04290: hemagglutinin [K08604; EC 3.4.24.25]

Name of this pathway: Vibrio cholerae infection - Aeromonas sp. ASNIH3
KEGG pathway aea05110
Class: Human Diseases > Infectious disease: bacterial

Cholera toxin (CTX) is one of the main virulence factors of Vibrio cholerae. Once secreted, CTX B-chain (CTXB) binds to ganglioside GM1 on the surface of the host's cells. After binding takes place, the entire CTX complex is carried from plasma membrane (PM) to endoplasmic reticulum (ER). In the ER, the A-chain (CTXA) is recognized by protein disulfide isomerase (PDI), unfolded, and delivered to the membrane where the membrane-associated ER-oxidase, Ero1, oxidizes PDI to release the CTXA into the protein-conducting channel, Sec61. CTXA is then retro-translocated to the cytosol and induces water and electrolyte secretion by increasing cAMP levels via adenylate cyclase (AC) to exert toxicity. Other than CTX, Vibrio cholerae generates several toxins that are perilous to eukaryotic cells. Zonula occludens toxin (ZOT) causes tight junction disruption through protein kinase C-dependent actin polymerization. RTX toxin (RtxA) causes actin depolymerization by covalently cross-linking actin monomers into dimers, trimers, and higher multimers. Vibrio cholerae cytolysin (VCC) is an important pore-forming toxin. The assembly of VCC anion channels in cells cause vacuolization and lysis.
